filtered-Reactions.tbl (DriesClose/Validation-PaRMMoSaHN): even iso-branched-chain fatty acid biosynthesis
Organism: an organism or community that the file does not name
33 reactions and 6 genes.

- 2-Oxoglutarate + L-Leucine ⇌ L-Glutamate + 4MOP in the cytosol. L-Leucine:2-oxoglutarate aminotransferase (EC 2.6.1.42), encoded by KMAKEL_03075.
- 2-Oxoglutarate + L-Valine ⇌ L-Glutamate + 3-Methyl-2-oxobutanoate in the cytosol. L-Valine:2-oxoglutarate aminotransferase (EC 2.6.1.42), encoded by KMAKEL_03075.
- 2-Oxoglutarate + L-Isoleucine ⇌ L-Glutamate + 3MOP in the cytosol. L-Isoleucine:2-oxoglutarate aminotransferase (EC 2.6.1.42), encoded by KMAKEL_03075.
- NAD + CoA + 3MOP → CO2 + NADH + 2-Methylbutyryl-CoA in the cytosol. (S)-3-methyl-2-oxopentanoate:NAD+ 2-oxidoreductase (CoA-methylbutanoylating) (EC 1.2.1.25), no gene assigned.
- NAD + CoA + 3-Methyl-2-oxobutanoate → CO2 + NADH + Isobutyryl-CoA in the cytosol. 3-methyl-2-oxobutanoate:NAD+ oxidoreductase (CoA-mehtylpropanoylating) (EC 1.2.1.25), no gene assigned.
- NAD + CoA + 4MOP → CO2 + NADH + Isovaleryl-CoA in the cytosol. 4-methyl-2-oxopentanoate:NAD+ oxidoreductase (CoA-mehtylpropanoylating) (EC 1.2.1.25), no gene assigned.
- H+ + NADH + But-2-enoyl-[acyl-carrier protein] → NAD + Butyryl-ACP in the cytosol. Butyryl-[acyl-carrier protein]:malonyl-CoA C-acyltransferase(decarboxylating, oxoacyl- and enoyl-reducing) (EC 2.3.1.86), encoded by KMAKEL_15470 or KMAKEL_19540.
- H+ + Butyryl-ACP + Malonyl-acyl-carrierprotein- → CO2 + 3-Oxohexanoyl-[acp] + ACP in the cytosol. butyryl-[acyl-carrier protein]:malonyl-[acyl-carrier-protein] C-acyltransferase (decarboxylating) (EC 2.3.1.179, 2.3.1.41), encoded by KMAKEL_15470 or KMAKEL_15480 or KMAKEL_19540 or KMAKEL_19550 or KMAKEL_19555.
- H+ + NADH + (2E)-Tetradecenoyl-[acp] → NAD + Myristoyl-ACP in the cytosol. Tetradecanoyl-[acyl-carrier protein]:malonyl-CoA C-acyltransferase(decarboxylating, oxoacyl- and enoyl-reducing) (EC 2.3.1.86), encoded by KMAKEL_15470 or KMAKEL_19540.
- H+ + Myristoyl-ACP + Malonyl-acyl-carrierprotein- → CO2 + 3-oxohexadecanoyl-acp + ACP in the cytosol. Tetradecanoyl-[acyl-carrier protein]:malonyl-[acyl-carrier-protein] C-acyltransferase (decarboxylating) (EC 2.3.1.179, 2.3.1.41), encoded by KMAKEL_15470 or KMAKEL_15480 or KMAKEL_19540 or KMAKEL_19550 or KMAKEL_19555.
- H+ + NADH + (2E)-Dodecenoyl-[acp] → NAD + Dodecanoyl-ACP in the cytosol. Dodecanoyl-[acyl-carrier protein]:malonyl-CoA C-acyltransferase(decarboxylating, oxoacyl- and enoyl-reducing) (EC 2.3.1.86), encoded by KMAKEL_15470 or KMAKEL_19540.
- H+ + Dodecanoyl-ACP + Malonyl-acyl-carrierprotein- → CO2 + 3-oxotetradecanoyl-acp + ACP in the cytosol. dodecanoyl-[acyl-carrier-protein]:malonyl-[acyl-carrier-protein] C-acyltransferase (decarboxylating) (EC 2.3.1.179, 2.3.1.41), encoded by KMAKEL_15470 or KMAKEL_15480 or KMAKEL_19540 or KMAKEL_19550 or KMAKEL_19555.
- H+ + NADH + (2E)-Octenoyl-[acp] → NAD + Octanoyl-ACP in the cytosol. Octanoyl-[acyl-carrier protein]:malonyl-CoA C-acyltransferase(decarboxylating, oxoacyl- and enoyl-reducing) (EC 2.3.1.86), encoded by KMAKEL_15470 or KMAKEL_19540.
- H+ + Octanoyl-ACP + Malonyl-acyl-carrierprotein- → CO2 + 3-oxodecanoyl-acp + ACP in the cytosol. Octanoyl-[acyl-carrier protein]:malonyl-[acyl-carrier-protein] C-acyltransferase (decarboxylating) (EC 2.3.1.179, 2.3.1.41), encoded by KMAKEL_15470 or KMAKEL_15480 or KMAKEL_19540 or KMAKEL_19550 or KMAKEL_19555.
- H+ + NADH + (2E)-Hexenoyl-[acp] → NAD + Hexanoyl-ACP in the cytosol. Hexanoyl-[acyl-carrier protein]:malonyl-CoA C-acyltransferase(decarboxylating, oxoacyl- and enoyl-reducing) (EC 2.3.1.86), encoded by KMAKEL_15470 or KMAKEL_19540.
- H+ + Hexanoyl-ACP + Malonyl-acyl-carrierprotein- → CO2 + 3-oxooctanoyl-acp + ACP in the cytosol. hexanoyl-[acyl-carrier protein]:malonyl-[acyl-carrier-protein] C-acyltransferase (decarboxylating) (EC 2.3.1.179, 2.3.1.41), encoded by KMAKEL_15470 or KMAKEL_15480 or KMAKEL_19540 or KMAKEL_19550 or KMAKEL_19555.
- H+ + NADH + (2E)-Decenoyl-[acp] → NAD + Decanoyl-ACP in the cytosol. Decanoyl-[acyl-carrier protein]:malonyl-CoA C-acyltransferase(decarboxylating, oxoacyl- and enoyl-reducing) (EC 2.3.1.86), encoded by KMAKEL_15470 or KMAKEL_19540.
- H+ + Decanoyl-ACP + Malonyl-acyl-carrierprotein- → CO2 + 3-oxododecanoyl-acp + ACP in the cytosol. Decanoyl-[acyl-carrier protein]:malonyl-[acyl-carrier-protein] C-acyltransferase (decarboxylating) (EC 2.3.1.179, 2.3.1.41), encoded by KMAKEL_15470 or KMAKEL_15480 or KMAKEL_19540 or KMAKEL_19550 or KMAKEL_19555.
- H+ + NADH + (2E)-Hexadecenoyl-[acp] → NAD + hexadecanoyl-acp in the cytosol. Hexadecanoyl-[acyl-carrier protein]:malonyl-CoA C-acyltransferase(decarboxylating, oxoacyl- and enoyl-reducing) (EC 2.3.1.86), encoded by KMAKEL_15470 or KMAKEL_19540.
- H+ + Malonyl-acyl-carrierprotein- + Acetyl-ACP → CO2 + Acetoacetyl-ACP + ACP in the cytosol. Acyl-[acyl-carrier-protein]:malonyl-[acyl-carrier-protein] C-acyltransferase (decarboxylating) (EC 2.3.1.179, 2.3.1.41), encoded by KMAKEL_15470 or KMAKEL_15480 or KMAKEL_19540 or KMAKEL_19550 or KMAKEL_19555.
- H+ + NADPH + (2E)-Tetradecenoyl-[acp] → NADP + Myristoyl-ACP in the cytosol. Tetradecanoyl-[acyl-carrier protein]:malonyl-CoA C-acyltransferase(decarboxylating, oxoacyl- and enoyl-reducing and thioester-hydrolysing) (EC 2.3.1.86, 2.3.1.85), encoded by KMAKEL_15470 or KMAKEL_19540.
- H+ + NADPH + (2E)-Octenoyl-[acp] → NADP + Octanoyl-ACP in the cytosol. Octanoyl-[acyl-carrier protein]:malonyl-CoA C-acyltransferase(decarboxylating, oxoacyl- and enoyl-reducing and thioester-hydrolysing) (EC 2.3.1.86, 2.3.1.85), encoded by KMAKEL_15470 or KMAKEL_19540.
- H+ + NADPH + (2E)-Hexadecenoyl-[acp] → NADP + hexadecanoyl-acp in the cytosol. Hexadecanoyl-[acyl-carrier protein:malonyl-CoA C-acyltransferase(decarboxylating, oxoacyl- and enoyl-reducing and thioester-hydrolysing) (EC 2.3.1.86, 2.3.1.85), encoded by KMAKEL_15470 or KMAKEL_19540.
- H+ + NADPH + (2E)-Dodecenoyl-[acp] → NADP + Dodecanoyl-ACP in the cytosol. Dodecanoyl-[acyl-carrier protein]: malonyl-CoA C-acyltransferase(decarboxylating, oxoacyl- and enoyl-reducing and thioester-hydrolysing) (EC 2.3.1.86, 2.3.1.85), encoded by KMAKEL_15470 or KMAKEL_19540.
- H+ + NADPH + (2E)-Decenoyl-[acp] → NADP + Decanoyl-ACP in the cytosol. Decanoyl-[acyl-carrier protein]:malonyl-CoA C-acyltransferase(decarboxylating, oxoacyl- and enoyl-reducing and thioester-hydrolysing) (EC 2.3.1.86, 2.3.1.85), encoded by KMAKEL_15470 or KMAKEL_19540.
- H+ + NADPH + (2E)-Hexenoyl-[acp] → NADP + Hexanoyl-ACP in the cytosol. Hexanoyl-[acyl-carrier protein]:oxoacyl- and enoyl-reducing and thioester-hydrolysing) (EC 2.3.1.86, 2.3.1.85), encoded by KMAKEL_15470 or KMAKEL_19540.
- H+ + NADH + trans-2,3-Dehydroacyl-[acyl-carrier protein] → NAD + Acyl-[acyl-carrier protein] in the cytosol. acyl-[acyl-carrier-protein]:NAD+ oxidoreductase (EC 1.3.1.9), no gene assigned.
- H+ + NADH + (2E)-Octadecenoyl-[acp] → NAD + Stearoyl-[acyl-carrier protein] in the cytosol. rxn07579 (EC 1.3.1.9), no gene assigned.
- H+ + NADH + trans-3-cis-5-dodecenoyl-[acyl-carrier protein] ⇌ NAD + cis-dodec-5-enoyl-[acyl-carrier protein] in the cytosol. enoyl-[acyl-carrier-protein] reductase (NADH) (n-C12:1) (EC 1.3.1.9), no gene assigned.
- H+ + NADH + trans-3-cis-7-myristoleoyl-[acyl-carrier protein] ⇌ NAD + Tetradecenoyl-ACP in the cytosol. enoyl-[acyl-carrier-protein] reductase (NADH) (n-C14:1) (EC 1.3.1.9), no gene assigned.
- H+ + NADH + (2E)-Hexadecenoyl-[acp] → NAD + Palmitoyl-ACP in the cytosol. trans hexadecenoyl-[acp] reductase (EC 1.3.1.9), no gene assigned.
- H+ + NADH + trans-3-cis-9-palmitoleoyl-[acyl-carrier protein] ⇌ NAD + Hexadecenoyl-ACP in the cytosol. enoyl-[acyl-carrier-protein] reductase (NADH) (n-C16:1) (EC 1.3.1.9), no gene assigned.
- H+ + NADH + trans-3-cis-11-vacceoyl-[acyl-carrier protein] ⇌ NAD + Octadecenoyl-ACP in the cytosol. enoyl-[acyl-carrier-protein] reductase (NADH) (n-C18:1) (EC 1.3.1.9), no gene assigned.